370_genome (pavan-kumar-s/community_modelling): aerobic respiration II (cytochrome c) (yeast)
Organism: an organism or community that the file does not name
6 reactions and 2 genes.

1. fumarate reductase (rxn08527_c0), EC 1.3.5.1
   Fumarate + Menaquinol 8 → Succinate + Menaquinone 8  (cytosol)
   Genes: NODE_1_434096_432366 or NODE_1_1136921_1135296

2. fumarate reductase complex (i.e. FRD, involved in anaerobic respiration, repressed in aerobic respiration) (rxn09272_c0), EC 1.3.5.1
   Succinate + Ubiquinone-8 → Fumarate + Ubiquinol-8  (cytosol)
   Genes: NODE_1_434096_432366 or NODE_1_1136921_1135296

3. fumarate reductase (rxn08528_c0), EC 1.3.5.1
   Fumarate + 2-Demethylmenaquinol 8 → Succinate + 2-Demethylmenaquinone 8  (cytosol)
   Genes: NODE_1_434096_432366 or NODE_1_1136921_1135296

4. Succinic dehydrogenase (rxn09417_c0), EC 1.3.5.1
   Succinate + Ubiquinone-6 → Fumarate + Ubiquinol-6  (cytosol)
   Genes: NODE_1_434096_432366 or NODE_1_1136921_1135296

5. succinate dehydrogenase (menaquinol 7:0 proton) (rxn13706_c0), EC 1.3.5.1
   Fumarate [cytosol] + mql7 [extracellular space] ⇌ Succinate [cytosol] + Menaquinone 7 [extracellular space]
   Genes: NODE_1_434096_432366 or NODE_1_1136921_1135296

6. succinate dehydrogenase (methylmenaquinol 7: 0proton) (rxn13707_c0), EC 1.3.5.1
   Fumarate [cytosol] + methymenaquinol 7 [extracellular space] → Succinate [cytosol] + methylmenaquinone 7 [extracellular space]
   Genes: NODE_1_434096_432366 or NODE_1_1136921_1135296

Genes: NODE_1_434096_432366, NODE_1_1136921_1135296